A KEGG organism pathway
Organism: Idiomarina loihiensis L2TR (Prokaryotes > Bacteria > other Gammaproteobacteria > Idiomarina)
Derived from the reference map by orthology, which does not show that the pathway is active here.

## Reactions
- 3-Oxo-OPC8-CoA => OPC6-CoA. OPC6-CoA + Acetyl-CoA <=> CoA + 3-Oxo-OPC8-CoA (R07891, EC 2.3.1.16). Catalysed by acetyl-CoA acyltransferase: IL0994, fadA (IL0010).
- 3-Oxo-OPC6-CoA => OPC4-CoA. OPC4-CoA + Acetyl-CoA <=> CoA + 3-Oxo-OPC6-CoA (R07895, EC 2.3.1.16). Catalysed by acetyl-CoA acyltransferase: IL0994, fadA.
- 3-Oxo-OPC4-CoA => (+)-7-Isojasmonic acid CoA. (+)-7-Isojasmonic acid CoA + Acetyl-CoA <=> CoA + 3-Oxo-OPC4-CoA (R07899, EC 2.3.1.16). Catalysed by acetyl-CoA acyltransferase: IL0994, fadA.
- Phosphatidylcholine => (9Z,12Z,15Z)-Octadecatrienoic acid. Phosphatidylcholine + H2O <=> 1-Acyl-sn-glycero-3-phosphocholine + (9Z,12Z,15Z)-Octadecatrienoic acid (R07859, EC 3.1.1.4). Catalysed by phospholipase A1/A2: IL2489.
- Phosphatidylcholine => (9Z,12Z,15Z)-Octadecatrienoic acid. Phosphatidylcholine + H2O <=> 2-Acyl-sn-glycero-3-phosphocholine + (9Z,12Z,15Z)-Octadecatrienoic acid (R07860, EC 3.1.1.32). Catalysed by phospholipase A1/A2: IL2489.

Name of this pathway: alpha-Linolenic acid metabolism - Idiomarina loihiensis L2TR
KEGG pathway ilo00592
Class: Metabolism > Lipid metabolism
